poly(3-O-beta-D-glucopyranosyl-N-acetylgalactosamine 1-phosphate) wall teichoic acid biosynthesis in an organism or community that the file does not name
Subsystem of LPlantarum (Anna-cell/mimeco), a genome-scale metabolic model of an organism or community that the file does not name. It holds 10 reactions and 13 genes.

reaction | equation | compartment | EC | gene rule | PMID
ATP phosphohydrolase (protein-secreting) | H2O + ATP => Phosphate + H+ + ADP | cytosol | 7.1.2.2, 3.6.3.14 | (WP_003641441.1 and WP_003641443.1) or WP_003641002.1 or WP_003641003.1 or WP_003641775.1 or WP_003641894.1 or WP_003641921.1 or WP_003643214.1 or WP_003646029.1 | -
UDP-N-acetyl-D-glucosamine 2-epimerase | H2O + UDP-N-acetylglucosamine => UDP + N-Acetyl-D-mannosamine | cytosol | 5.1.3.14 | WP_003646267.1 | -
UDP-N-acetyl-D-glucosamine 2-epimerase | UDP-N-acetylglucosamine <=> UDP-N-acetyl-D-mannosamine | cytosol | 5.1.3.14 | WP_003646267.1 | -
N-acetyl-D-mannosamine N-acetylmannosaminohydrolase | H2O + UDP-N-acetyl-D-mannosamine => UDP + N-Acetyl-D-mannosamine | cytosol | 5.1.3.14 | WP_003646267.1 | -
UDP-N-acetyl-D-mannosamine:N-acetyl-beta-D-glucosaminyldiphosphoundecaprenol beta-1,4-N-acetylmannosaminyltransferase | UDP-N-acetyl-D-mannosamine + Undecaprenyl diphospho N-acetyl-glucosamine <=> UDP + N-Acetyl-beta-D-mannosaminyl-1,4-N-acetyl-D- glucosaminyldiphosphoundecaprenol | cytosol | 2.4.1.187 | WP_013355215.1 | -
CTP:sn-glycerol-3-phosphate cytidylyltransferase | CTP + Glycerol-3-phosphate <=> PPi + CDPglycerol | cytosol | 2.7.7.39 | WP_013355381.1 | -
Teichoic acid (unsubstituted) export | Prenol-45n teichoic acid + Peptidoglycan polymer (n-1 subunits) <=> H+ + Undecaprenylphosphate + glycerol teichoic acid (n=45), linked, unsubstituted | cytosol | 7.5.2.4, 3.6.3.40 | WP_003641921.1 | -
UDP-N-acetyl-D-glucosamine:undecaprenyl-phosphate N-acetyl-D-glucosamine phosphotransferase | UDP-N-acetylglucosamine + Undecaprenylphosphate <=> UMP + Undecaprenyl diphospho N-acetyl-glucosamine | cytosol | 2.7.8.33 | WP_003640988.1 | -
Teichoic acid (glucose substituted) export | Peptidoglycan polymer (n-1 subunits) + Prenol-45n teichoic acid-glucose substituted <=> H+ + Undecaprenylphosphate + glycerol teichoic acid (n=45), linked, glucose substituted | cytosol | 7.5.2.4, 3.6.3.40 | WP_003641921.1 | -
Teichoic acid (D-alanine substituted) export | Peptidoglycan polymer (n-1 subunits) + Prenol-45n teichoic acid-alanine substituted <=> H+ + Undecaprenylphosphate + glycerol teichoic acid (n=45), linked, D-ala substituted | cytosol | 7.5.2.4, 3.6.3.40 | WP_003641921.1 | -

Genes: WP_003641441.1, WP_003641443.1, WP_003641002.1, WP_003641003.1, WP_003641775.1, WP_003641894.1, WP_003641921.1, WP_003643214.1, WP_003646029.1, WP_003646267.1, WP_013355381.1, WP_013355215.1, WP_003640988.1